blankName (saracardoso/Metabolic_Models): Transport reactions (part 3 of 21)
Organism: Homo sapiens
4034 reactions and 586 genes.

323. MAR06138
   bilirubin-bisglucuronoside [extracellular] + HCO3- [cytosol] + S-glutathionyl-ethacrynic acid [cytosol] => bilirubin-bisglucuronoside [cytosol] + HCO3- [extracellular] + S-glutathionyl-ethacrynic acid [extracellular]
   Genes: SLCO1B1
   Evidence: PMID 14579113, 11076396 Closed in the default model.

324. MAR08631
   bilirubin-bisglucuronoside [extracellular] + HCO3- [cytosol] => bilirubin-bisglucuronoside [cytosol] + HCO3- [extracellular]
   Genes: SLCO1B1 Closed in the default model.

325. MAR06243
   serotonin [cytosol] <=> serotonin [extracellular]
   Genes: SLC22A2 or SLC22A3 or SLC29A4 or SLC22A1
   Evidence: PMID 12883891

326. MAR06215
   GSH [cytosol] + HCO3- [cytosol] + serotonin [extracellular] => GSH [extracellular] + HCO3- [extracellular] + serotonin [cytosol]
   Genes: SLCO1A2 and SLCO1B3
   Evidence: PMID 14579113 Closed in the default model.

327. MAR06244
   2 K+ [cytosol] + 2 Na+ [extracellular] + serotonin [extracellular] => 2 K+ [extracellular] + 2 Na+ [cytosol] + serotonin [cytosol]
   Genes: SLC6A4 Closed in the default model.

328. MAR09612
   Na+ [extracellular] + serotonin [extracellular] => Na+ [cytosol] + serotonin [cytosol] Closed in the default model.

329. Serotonin Transport by Ent4
   H+ [extracellular] + serotonin [extracellular] => H+ [cytosol] + serotonin [cytosol]
   Genes: SLC29A4 Closed in the default model.

330. MAR06241
   noradrenaline [cytosol] <=> noradrenaline [extracellular]
   Genes: SLC22A2 or SLC22A3 or SLC29A4 or SLC22A1
   Evidence: PMID 12883891

331. MAR06214
   GSH [cytosol] + HCO3- [cytosol] + noradrenaline [extracellular] => GSH [extracellular] + HCO3- [extracellular] + noradrenaline [cytosol]
   Genes: SLCO1A2 and SLCO1B3
   Evidence: PMID 14579113 Closed in the default model.

332. MAR07637
   2 ATP [cytosol] + 2 H2O [cytosol] + 3 noradrenaline [cytosol] => 2 ADP [cytosol] + 2 H+ [cytosol] + 3 noradrenaline [extracellular] + 2 Pi [cytosol]
   Genes: SLC18A1 or SLC18A2 Closed in the default model.

333. MAR06242
   2 Na+ [extracellular] + noradrenaline [extracellular] => 2 Na+ [cytosol] + noradrenaline [cytosol]
   Genes: SLC6A2 or SLC6A3 Closed in the default model.

334. Secretion of Noradrenaline  via Secretory Vesicle (ATP Driven), EC 2.7.7.18
   ATP [cytosol] + H2O [cytosol] + noradrenaline [cytosol] => ADP [cytosol] + H+ [cytosol] + noradrenaline [extracellular] + Pi [cytosol]
   Genes: SLC18A1 or SLC18A2
   Evidence: PMID 12827358, 15383652 Closed in the default model.

335. MAR09615
   Na+ [extracellular] + noradrenaline [extracellular] => Na+ [cytosol] + noradrenaline [cytosol]
   Genes: SLC6A2 or SLC6A3 Closed in the default model.

336. MAR06270
   prostaglandin F1alpha [cytosol] => prostaglandin F1alpha [extracellular]
   Genes: SLC22A10
   Evidence: PMID 12883891, 12856180, 11023036, 1554704, 18021224, 4553030, 793184, 8725559, 8781017, 12739169 Closed in the default model.

337. MAR06196
   glutathionyl-leukotriene C4 [cytosol] + HCO3- [cytosol] + prostaglandin F1alpha [extracellular] => glutathionyl-leukotriene C4 [extracellular] + HCO3- [extracellular] + prostaglandin F1alpha [cytosol]
   Genes: SLCO1B1
   Evidence: PMID 14579113, 11076396 Closed in the default model.

338. MAR06197
   HCO3- [cytosol] + prostaglandin F1alpha [extracellular] + S-glutathionyl-2-4-dinitrobenzene [cytosol] => HCO3- [extracellular] + prostaglandin F1alpha [cytosol] + S-glutathionyl-2-4-dinitrobenzene [extracellular]
   Genes: SLCO1B1
   Evidence: PMID 14579113, 11076396 Closed in the default model.

339. MAR06198
   HCO3- [cytosol] + prostaglandin F1alpha [extracellular] + S-glutathionyl-ethacrynic acid [cytosol] => HCO3- [extracellular] + prostaglandin F1alpha [cytosol] + S-glutathionyl-ethacrynic acid [extracellular]
   Genes: SLCO1B1
   Evidence: PMID 14579113, 11076396 Closed in the default model.

340. MAR06260
   prostaglandin A2 [cytosol] => prostaglandin A2 [extracellular]
   Evidence: PMID 12883891, 12856180, 11023036, 1554704, 18021224, 4553030, 793184, 8725559, 8781017, 12739169 Closed in the default model.

341. MAR06166
   glutathionyl-leukotriene C4 [cytosol] + HCO3- [cytosol] + prostaglandin A2 [extracellular] => glutathionyl-leukotriene C4 [extracellular] + HCO3- [extracellular] + prostaglandin A2 [cytosol]
   Genes: SLCO1B1
   Evidence: PMID 14579113, 11076396 Closed in the default model.

342. Transport of Prostaglandin A2, Lactate Antiport
   L-lactate [extracellular] + prostaglandin A2 [cytosol] => L-lactate [cytosol] + prostaglandin A2 [extracellular]
   Evidence: PMID 11997326 Closed in the default model.

343. MAR06018
   L-lactate [cytosol] + pyruvate [extracellular] => L-lactate [extracellular] + pyruvate [cytosol]
   Genes: SLC16A8 or SLC16A6 or SLC16A7 or SLC16A3 or SLC16A1 or SLC16A4 or SLC16A5
   Evidence: PMID 12739169 Closed in the default model.

344. MAR05998
   H+ [extracellular] + L-lactate [extracellular] => H+ [cytosol] + L-lactate [cytosol]
   Genes: SLC16A8 or SLC16A6 or SLC16A7 or SLC16A3 or SLC16A1 or SLC16A4 or SLC16A5
   Evidence: PMID 12739169, 18305372 Closed in the default model.

345. MAR06038
   formate [extracellular] + L-lactate [cytosol] => formate [cytosol] + L-lactate [extracellular]
   Genes: SLC16A8 or SLC16A6 or SLC16A7 or SLC16A3 or SLC16A1 or SLC16A4 or SLC16A5
   Evidence: PMID 12739169 Closed in the default model.

346. MAR06016
   formate [cytosol] + pyruvate [extracellular] => formate [extracellular] + pyruvate [cytosol]
   Genes: SLC16A8 or SLC16A6 or SLC16A7 or SLC16A3 or SLC16A1 or SLC16A4 or SLC16A5
   Evidence: PMID 12739169 Closed in the default model.

347. MAR06009
   2-hydroxybutyrate [cytosol] + formate [extracellular] => 2-hydroxybutyrate [extracellular] + formate [cytosol]
   Genes: SLC16A8 or SLC16A6 or SLC16A7 or SLC16A3 or SLC16A1 or SLC16A4 or SLC16A5
   Evidence: PMID 12739169 Closed in the default model.

348. MAR06037
   formate [cytosol] + propanoate [extracellular] => formate [extracellular] + propanoate [cytosol]
   Genes: SLC16A8 or SLC16A6 or SLC16A7 or SLC16A3 or SLC16A1 or SLC16A4 or SLC16A5
   Evidence: PMID 12739169 Closed in the default model.

349. MAR06041
   (R)-3-hydroxybutanoate [cytosol] + formate [extracellular] => (R)-3-hydroxybutanoate [extracellular] + formate [cytosol]
   Genes: SLC16A8 or SLC16A6 or SLC16A7 or SLC16A3 or SLC16A1 or SLC16A4 or SLC16A5
   Evidence: PMID 12739169 Closed in the default model.

350. MAR06040
   formate [cytosol] + retinoate [extracellular] => formate [extracellular] + retinoate [cytosol]
   Genes: SLC16A8 or SLC16A6 or SLC16A7 or SLC16A3 or SLC16A1 or SLC16A4 or SLC16A5
   Evidence: PMID 12739169 Closed in the default model.

351. MAR08721
   retinoate [cytosol] => retinoate [extracellular] Closed in the default model.

352. MAR06013
   2-hydroxybutyrate [cytosol] + retinoate [extracellular] => 2-hydroxybutyrate [extracellular] + retinoate [cytosol]
   Genes: SLC16A8 or SLC16A6 or SLC16A7 or SLC16A3 or SLC16A1 or SLC16A4 or SLC16A5
   Evidence: PMID 12739169 Closed in the default model.

353. MAR08722
   retinoate [cytosol] => retinoate [endoplasmic reticulum]

354. MAR06020
   pyruvate [cytosol] + retinoate [extracellular] => pyruvate [extracellular] + retinoate [cytosol]
   Genes: SLC16A8 or SLC16A6 or SLC16A7 or SLC16A3 or SLC16A1 or SLC16A4 or SLC16A5
   Evidence: PMID 12739169 Closed in the default model.

355. MAR04928
   H+ [extracellular] + pyruvate [extracellular] => H+ [cytosol] + pyruvate [cytosol]
   Genes: SLC16A8 or SLC16A6 or SLC16A7 or SLC16A3 or SLC16A1 or SLC16A4 or SLC16A5
   Evidence: PMID 12739169, 18305372 Closed in the default model.

356. MAR04926
   H+ [cytosol] + pyruvate [cytosol] => H+ [mitochondria] + pyruvate [mitochondria]
   Genes: MPC1 or MPC2 or MPC1L
   Evidence: PMID 12739169, 18305372

357. MAR05426
   acetoacetate [cytosol] + pyruvate [mitochondria] <=> acetoacetate [mitochondria] + pyruvate [cytosol]

358. MAR04930
   H+ [cytosol] + pyruvate [cytosol] <=> H+ [peroxisome] + pyruvate [peroxisome]
   Genes: SLC16A8 or SLC16A6 or SLC16A7 or SLC16A3 or SLC16A1 or SLC16A4 or SLC16A5
   Evidence: PMID 12739169, 18305372

359. MAR06007
   2-hydroxybutyrate [cytosol] + pyruvate [extracellular] => 2-hydroxybutyrate [extracellular] + pyruvate [cytosol]
   Genes: SLC16A8 or SLC16A6 or SLC16A7 or SLC16A3 or SLC16A1 or SLC16A4 or SLC16A5
   Evidence: PMID 12739169 Closed in the default model.

360. MAR06017
   propanoate [cytosol] + pyruvate [extracellular] => propanoate [extracellular] + pyruvate [cytosol]
   Genes: SLC16A8 or SLC16A6 or SLC16A7 or SLC16A3 or SLC16A1 or SLC16A4 or SLC16A5
   Evidence: PMID 12739169 Closed in the default model.

361. MAR06042
   L-lactate [cytosol] + propanoate [extracellular] => L-lactate [extracellular] + propanoate [cytosol]
   Genes: SLC16A8 or SLC16A6 or SLC16A7 or SLC16A3 or SLC16A1 or SLC16A4 or SLC16A5
   Evidence: PMID 12739169 Closed in the default model.

362. MAR06011
   2-hydroxybutyrate [cytosol] + L-lactate [extracellular] => 2-hydroxybutyrate [extracellular] + L-lactate [cytosol]
   Genes: SLC16A8 or SLC16A6 or SLC16A7 or SLC16A3 or SLC16A1 or SLC16A4 or SLC16A5
   Evidence: PMID 12739169 Closed in the default model.

363. MAR06048
   butyrate [extracellular] + L-lactate [cytosol] => butyrate [cytosol] + L-lactate [extracellular]
   Genes: SLC16A8 or SLC16A6 or SLC16A7 or SLC16A3 or SLC16A1 or SLC16A4 or SLC16A5
   Evidence: PMID 12739169 Closed in the default model.

364. MAR06051
   butyrate [cytosol] + retinoate [extracellular] => butyrate [extracellular] + retinoate [cytosol]
   Genes: SLC16A8 or SLC16A6 or SLC16A7 or SLC16A3 or SLC16A1 or SLC16A4 or SLC16A5
   Evidence: PMID 12739169 Closed in the default model.

365. MAR06052
   (R)-3-hydroxybutanoate [cytosol] + butyrate [extracellular] => (R)-3-hydroxybutanoate [extracellular] + butyrate [cytosol]
   Genes: SLC16A8 or SLC16A6 or SLC16A7 or SLC16A3 or SLC16A1 or SLC16A4 or SLC16A5
   Evidence: PMID 12739169 Closed in the default model.

366. Butyrate Mitochondrial Transport via Proton Symport, Reversible
   butyrate [cytosol] + H+ [cytosol] => H+ [mitochondria] + butyrate [mitochondria]
   Genes: SLC16A1 Closed in the default model.

367. Butyrate Transport by Smct1
   butyrate [extracellular] + Na+ [extracellular] => butyrate [cytosol] + Na+ [cytosol]
   Genes: SLC5A8 Closed in the default model.

368. Butyrate Transport via Proton Symport, Reversible
   butyrate [extracellular] + H+ [extracellular] => butyrate [cytosol] + H+ [cytosol]
   Genes: SLC16A1
   Evidence: PMID 10510291, 11827462, 12739169, 7835905, 8476015, 9508842, 9649795, 9824713 Closed in the default model.

369. MAR06050
   (R)-3-hydroxybutanoate [cytosol] + L-lactate [extracellular] => (R)-3-hydroxybutanoate [extracellular] + L-lactate [cytosol]
   Genes: SLC16A8 or SLC16A6 or SLC16A7 or SLC16A3 or SLC16A1 or SLC16A4 or SLC16A5
   Evidence: PMID 12739169 Closed in the default model.

370. MAR06049
   L-lactate [cytosol] + retinoate [extracellular] => L-lactate [extracellular] + retinoate [cytosol]
   Genes: SLC16A8 or SLC16A6 or SLC16A7 or SLC16A3 or SLC16A1 or SLC16A4 or SLC16A5
   Evidence: PMID 12739169 Closed in the default model.

371. MAR08515
   L-lactate [extracellular] + Na+ [extracellular] => L-lactate [cytosol] + Na+ [cytosol]
   Genes: SLC5A8 Closed in the default model.

372. MAR09622
   L-lactate [cytosol] + urate [extracellular] => L-lactate [extracellular] + urate [cytosol]
   Genes: SLC22A12 Closed in the default model.

373. Transport of 15-Keto-Prostaglandin F2A, Lactate Antiport, EC 3.1.1.4
   L-lactate [extracellular] + 15-Keto-Prostaglandin F2A [cytosol] <=> L-lactate [cytosol] + 15-Keto-Prostaglandin F2A [extracellular]
   Evidence: PMID 11997326

374. MAR05411
   H+ [cytosol] + L-lactate [cytosol] <=> H+ [mitochondria] + L-lactate [mitochondria]
   Genes: SLC16A1
   Evidence: PMID 12811560, 18305372

375. MAR03007
   H+ [cytosol] + L-lactate [cytosol] => H+ [peroxisome] + L-lactate [peroxisome]
   Genes: SLC16A1
   Evidence: PMID 12739169, 18305372 Closed in the default model.

376. Lactate Transport
   L-lactate [peroxisome] => L-lactate [cytosol]
   Evidence: PMID 17173541

377. Transport of L-Lactate via Diffusion, Mitochondrial, EC 2.3.1.21
   L-lactate [cytosol] => L-lactate [mitochondria]
   Genes: AQP9
   Evidence: PMID 12096044, 16126913, 9733774 Closed in the default model.

378. Transport of 6-Oxo-Prostaglandin F1Alpha, Lactate Antiport
   6-oxo-prostaglandin F1alpha [cytosol] + L-lactate [extracellular] <=> L-lactate [cytosol] + 6-oxo-prostaglandin F1alpha [extracellular]
   Evidence: PMID 11997326

379. Transport of 15-Deoxy-Pgd2, Antiport with Lactate
   15-deoxy-PGD2 [cytosol] + L-lactate [extracellular] <=> L-lactate [cytosol] + 15-deoxy-PGD2 [extracellular]
   Evidence: PMID 11997326

380. Transport of Prostaglandin J2, Lactate Antiport
   L-lactate [extracellular] + prostaglandin J2 [cytosol] => L-lactate [cytosol] + prostaglandin J2 [extracellular]
   Evidence: PMID 11997326 Closed in the default model.

381. Transport of Prostaglandin J2, Diffusion
   prostaglandin J2 [cytosol] <=> prostaglandin J2 [extracellular]

382. Transport of Prostaglandin E3, Lactate Antiport
   L-lactate [extracellular] + prostaglandin E3 [cytosol] => L-lactate [cytosol] + prostaglandin E3 [extracellular]
   Evidence: PMID 11997326 Closed in the default model.

383. MAR06193
   glutathionyl-leukotriene C4 [cytosol] + HCO3- [cytosol] + prostaglandin E3 [extracellular] => glutathionyl-leukotriene C4 [extracellular] + HCO3- [extracellular] + prostaglandin E3 [cytosol]
   Genes: SLCO1B1
   Evidence: PMID 14579113, 11076396 Closed in the default model.

384. MAR06269
   prostaglandin E3 [cytosol] <=> prostaglandin E3 [extracellular]
   Evidence: PMID 12883891, 12856180, 11023036, 1554704, 18021224, 4553030, 793184, 8725559, 8781017, 12739169

385. MAR06194
   HCO3- [cytosol] + prostaglandin E3 [extracellular] + S-glutathionyl-2-4-dinitrobenzene [cytosol] => HCO3- [extracellular] + prostaglandin E3 [cytosol] + S-glutathionyl-2-4-dinitrobenzene [extracellular]
   Genes: SLCO1B1
   Evidence: PMID 14579113, 11076396 Closed in the default model.

386. Transport of Prostaglandin E3, Intracellular
   prostaglandin E3 [nucleus] <=> prostaglandin E3 [cytosol]

387. MAR06195
   HCO3- [cytosol] + prostaglandin E3 [extracellular] + S-glutathionyl-ethacrynic acid [cytosol] => HCO3- [extracellular] + prostaglandin E3 [cytosol] + S-glutathionyl-ethacrynic acid [extracellular]
   Genes: SLCO1B1
   Evidence: PMID 14579113, 11076396 Closed in the default model.

388. MAR06234
   GSH [cytosol] + HCO3- [cytosol] + prostaglandin E3 [extracellular] => GSH [extracellular] + HCO3- [extracellular] + prostaglandin E3 [cytosol]
   Genes: SLCO2A1
   Evidence: PMID 11076394, 11076396, 14579113 Closed in the default model.

389. MAR05446
   ATP [cytosol] + H2O [cytosol] + urate [cytosol] => ADP [cytosol] + H+ [cytosol] + Pi [cytosol] + urate [extracellular]
   Genes: ABCC4
   Evidence: PMID 16586096

390. MAR09198
   urate [extracellular] => urate [cytosol]
   Genes: SLC2A9

391. MAR06044
   propanoate [cytosol] + retinoate [extracellular] => propanoate [extracellular] + retinoate [cytosol]
   Genes: SLC16A8 or SLC16A6 or SLC16A7 or SLC16A3 or SLC16A1 or SLC16A4 or SLC16A5
   Evidence: PMID 12739169 Closed in the default model.

392. MAR06045
   (R)-3-hydroxybutanoate [cytosol] + propanoate [extracellular] => (R)-3-hydroxybutanoate [extracellular] + propanoate [cytosol]
   Genes: SLC16A8 or SLC16A6 or SLC16A7 or SLC16A3 or SLC16A1 or SLC16A4 or SLC16A5
   Evidence: PMID 12739169 Closed in the default model.

393. Propionate Transport, Diffusion
   propanoate [cytosol] => propanoate [mitochondria]
   Evidence: PMID 8135845 Closed in the default model.

394. Propionate Transport, Diffusion
   propanoate [extracellular] => propanoate [cytosol]
   Evidence: PMID 8135845 Closed in the default model.

395. Propionate Transport by Smct1
   Na+ [extracellular] + propanoate [extracellular] => Na+ [cytosol] + propanoate [cytosol]
   Genes: SLC5A8 Closed in the default model.

396. Pyruvate Transport by Smct1
   Na+ [extracellular] + pyruvate [extracellular] => Na+ [cytosol] + pyruvate [cytosol]
   Genes: SLC5A8 Closed in the default model.

397. MAR06529
   chloride [extracellular] + 2 formate [cytosol] => chloride [cytosol] + 2 formate [extracellular]
   Genes: SLC26A4

398. MAR08670
   2 chloride [extracellular] + formate [cytosol] => 2 chloride [cytosol] + formate [extracellular]
   Genes: SLC26A6

399. MAR04944
   formate [cytosol] <=> formate [mitochondria]
   Genes: SLC19A1
   Evidence: PMID 11300510, 16171773, 18288723, 3768436, 911815

400. MAR08871
   formate [cytosol] <=> formate [nucleus]

401. MAR04942
   formate [cytosol] <=> formate [endoplasmic reticulum]
   Genes: SLC19A1
   Evidence: PMID 11300510, 16171773, 18288723, 3768436, 911815

402. MAR06167
   HCO3- [cytosol] + prostaglandin A2 [extracellular] + S-glutathionyl-2-4-dinitrobenzene [cytosol] => HCO3- [extracellular] + prostaglandin A2 [cytosol] + S-glutathionyl-2-4-dinitrobenzene [extracellular]
   Genes: SLCO1B1
   Evidence: PMID 14579113, 11076396 Closed in the default model.

403. MAR06168
   HCO3- [cytosol] + prostaglandin A2 [extracellular] + S-glutathionyl-ethacrynic acid [cytosol] => HCO3- [extracellular] + prostaglandin A2 [cytosol] + S-glutathionyl-ethacrynic acid [extracellular]
   Genes: SLCO1B1
   Evidence: PMID 14579113, 11076396 Closed in the default model.

404. MAR06530
   chloride [extracellular] + 2 sulfate [cytosol] => chloride [cytosol] + 2 sulfate [extracellular]
   Genes: SLC26A6

405. MAR07699
   2 Na+ [extracellular] + sulfate [extracellular] => 2 Na+ [cytosol] + sulfate [cytosol]
   Genes: SLC13A1 or SLC13A4 Closed in the default model.

406. MAR04863
   succinate [cytosol] + sulfate [mitochondria] <=> succinate [mitochondria] + sulfate [cytosol]
   Genes: SLC25A10
   Evidence: PMID 14598172, 10585886, 4424886, 4441366, 5099217, 8329439

407. MAR04864
   succinate [cytosol] + sulfite [mitochondria] <=> succinate [mitochondria] + sulfite [cytosol]
   Genes: SLC25A10
   Evidence: PMID 14598172, 10585886, 4424886, 4441366, 5099217, 8329439

408. MAR03951
   Na+ [cytosol] + sulfite [cytosol] <=> Na+ [extracellular] + sulfite [extracellular]

409. Transport of Methylmalonate, Antiport with Sulphite
   methylmalonate [cytosol] + sulfite [extracellular] <=> sulfite [cytosol] + methylmalonate [extracellular]
   Evidence: PMID 18213522

410. Transport of Methylmalonate, Antiport with Thio-Sulphate
   methylmalonate [cytosol] + thiosulfate [extracellular] <=> thiosulfate [cytosol] + methylmalonate [extracellular]
   Evidence: PMID 18213522

411. MAR06522
   malate [cytosol] + thiosulfate [mitochondria] <=> malate [mitochondria] + thiosulfate [cytosol]
   Genes: SLC25A10

412. MAR03949
   malate [mitochondria] + OAA [cytosol] => malate [cytosol] + OAA [mitochondria] Closed in the default model.

413. MAR04865
   malate [cytosol] + Pi [mitochondria] => malate [mitochondria] + Pi [cytosol]
   Genes: SLC25A10
   Evidence: PMID 14598172, 10585886, 4424886, 4441366, 5099217, 8329439

414. MAR04867
   malate [cytosol] + sulfate [mitochondria] <=> malate [mitochondria] + sulfate [cytosol]
   Genes: SLC25A10
   Evidence: PMID 14598172, 10585886, 4424886, 4441366, 5099217, 8329439

415. MAR04868
   malate [cytosol] + sulfite [mitochondria] <=> malate [mitochondria] + sulfite [cytosol]
   Genes: SLC25A10
   Evidence: PMID 14598172, 10585886, 4424886, 4441366, 5099217, 8329439

416. MAR04184, EC 1.8.2.1
   2 ferricytochrome C [mitochondria] + H2O [cytosol] + sulfite [cytosol] => 2 ferrocytochrome C [mitochondria] + 2 H+ [cytosol] + sulfate [cytosol]
   Genes: SUOX
   Evidence: PMID 17459792

417. MAR04871
   malonate [cytosol] + sulfate [mitochondria] <=> malonate [mitochondria] + sulfate [cytosol]
   Genes: SLC25A10
   Evidence: PMID 14598172, 10585886, 4424886, 4441366, 5099217, 8329439

418. MAR04872
   malonate [cytosol] + sulfite [mitochondria] <=> malonate [mitochondria] + sulfite [cytosol]
   Genes: SLC25A10
   Evidence: PMID 14598172, 10585886, 4424886, 4441366, 5099217, 8329439

419. MAR07770
   sulfate [cytosol] <=> sulfate [lysosome]

420. MAR09626
   sulfate [endoplasmic reticulum] <=> sulfate [cytosol]

421. Active Transport, EC 4.1.3.6
   ATP [cytosol] + H2O [cytosol] + sulfate [cytosol] => ADP [cytosol] + H+ [cytosol] + Pi [cytosol] + sulfate [extracellular]
   Evidence: PMID 15297262 Closed in the default model.

422. MAR07700
   3 Na+ [extracellular] + sulfate [extracellular] => 3 Na+ [cytosol] + sulfate [cytosol]
   Genes: SLC13A1 Closed in the default model.

423. Transport of 5-Hydroxyindoleacetate
   sulfate [cytosol] + 5-hydroxyindoleacetate [extracellular] <=> 5-hydroxyindoleacetate [cytosol] + sulfate [extracellular]
   Genes: SLC4A1

424. MAR08736
   oxalate [cytosol] + 2 sulfate [extracellular] => oxalate [extracellular] + 2 sulfate [cytosol]
   Genes: SLC26A6

425. MAR07902
   2 HCO3- [cytosol] + oxalate [extracellular] => 2 HCO3- [extracellular] + oxalate [cytosol]
   Genes: SLC26A3 or SLC26A1 or SLC26A2

426. MAR06531
   2 chloride [extracellular] + oxalate [cytosol] => 2 chloride [cytosol] + oxalate [extracellular]
   Genes: SLC26A6

427. MAR06331
   oxalate [cytosol] + Pi [mitochondria] => oxalate [mitochondria] + Pi [cytosol]
   Genes: SLC25A10
   Evidence: PMID 14598172, 10585886, 4424886, 4441366, 5099217, 8329439

428. Transport of Quinolinic Acid
   sulfate [cytosol] + quinolinate [extracellular] <=> quinolinate [cytosol] + sulfate [extracellular]
   Genes: SLC22A6

429. MAR09590
   2 H+ [extracellular] + sulfate [extracellular] => 2 H+ [cytosol] + sulfate [cytosol]
   Genes: SLC26A1 or SLC26A2

430. Transport of Methylmalonate, Antiport with Sulphate
   methylmalonate [cytosol] + sulfate [extracellular] => sulfate [cytosol] + methylmalonate [extracellular]
   Evidence: PMID 18213522 Closed in the default model.

431. Transport of L-Malate
   malate [extracellular] <=> malate [cytosol]

432. MAR04862
   Pi [mitochondria] + succinate [cytosol] => Pi [cytosol] + succinate [mitochondria]
   Genes: SLC25A10
   Evidence: PMID 14598172, 10585886, 4424886, 4441366, 5099217, 8329439

433. MAR06987
   succinate [cytosol] <=> succinate [peroxisome]

434. Folate Transport by Oat1
   AKG [cytosol] + folate [extracellular] + Na+ [extracellular] => AKG [extracellular] + folate [cytosol] + Na+ [cytosol]
   Genes: SLC22A6 Closed in the default model.

435. Transport of Glutarate, Extracellular, Antiport
   AKG [extracellular] + Glutarate [cytosol] => AKG [cytosol] + Glutarate [extracellular]
   Genes: SLC22A8 Closed in the default model.

436. Transport by Oat1/Oat3 into Extracellular Space
   AKG [cytosol] + 5-hydroxytryptophol [extracellular] <=> 5-hydroxytryptophol [cytosol] + AKG [extracellular]
   Genes: SLC22A8 or SLC22A6
   Evidence: PMID 14737013

437. MAR07944
   estrone 3-sulfate [cytosol] <=> estrone 3-sulfate [endoplasmic reticulum]

438. Estrone-Sulphate Transport by ABCa11
   ATP [cytosol] + estrone 3-sulfate [cytosol] + H2O [cytosol] => ADP [cytosol] + estrone 3-sulfate [extracellular] + H+ [cytosol] + Pi [cytosol]
   Genes: ABCC11 Closed in the default model.

439. MAR06129
   estrone 3-sulfate [extracellular] + HCO3- [cytosol] => estrone 3-sulfate [cytosol] + HCO3- [extracellular]
   Genes: SLCO1A2 or SLCO4A1 or SLCO1B3 or SLCO1B1 or SLCO2B1 or SLCO1C1 or SLCO3A1 Closed in the default model.

440. MAR06130
   estrone 3-sulfate [extracellular] + glutathionyl-leukotriene C4 [cytosol] + HCO3- [cytosol] => estrone 3-sulfate [cytosol] + glutathionyl-leukotriene C4 [extracellular] + HCO3- [extracellular]
   Genes: SLCO1B1
   Evidence: PMID 14579113, 11076396 Closed in the default model.

441. MAR06131
   estrone 3-sulfate [extracellular] + HCO3- [cytosol] + S-glutathionyl-2-4-dinitrobenzene [cytosol] => estrone 3-sulfate [cytosol] + HCO3- [extracellular] + S-glutathionyl-2-4-dinitrobenzene [extracellular]
   Genes: SLCO1B1
   Evidence: PMID 14579113, 11076396 Closed in the default model.

442. MAR06132
   estrone 3-sulfate [extracellular] + HCO3- [cytosol] + S-glutathionyl-ethacrynic acid [cytosol] => estrone 3-sulfate [cytosol] + HCO3- [extracellular] + S-glutathionyl-ethacrynic acid [extracellular]
   Genes: SLCO1B1
   Evidence: PMID 14579113, 11076396 Closed in the default model.

443. MAR06248
   estrone 3-sulfate [extracellular] => estrone 3-sulfate [cytosol]
   Genes: SLCO2B1
   Evidence: PMID 12883891, 12856180, 11023036, 1554704, 18021224, 4553030, 793184, 8725559, 8781017, 12739169

444. MAR07946
   estrone 3-sulfate [extracellular] + 2 Na+ [extracellular] => estrone 3-sulfate [cytosol] + 2 Na+ [cytosol]
   Genes: SLC10A1 or SLC10A2 Closed in the default model.

445. Estrone-Sulphate Transport by ABCa8
   ATP [cytosol] + estrone 3-sulfate [extracellular] + H2O [cytosol] => ADP [cytosol] + estrone 3-sulfate [cytosol] + H+ [cytosol] + Pi [cytosol]
   Genes: ABCA8 Closed in the default model.

446. MAR07951
   dehydroepiandrosterone sulfate [cytosol] <=> dehydroepiandrosterone sulfate [endoplasmic reticulum]

447. Dhea Transport by ABCa11
   ATP [cytosol] + dehydroepiandrosterone sulfate [cytosol] + H2O [cytosol] => ADP [cytosol] + dehydroepiandrosterone sulfate [extracellular] + H+ [cytosol] + Pi [cytosol]
   Genes: ABCC11 Closed in the default model.

448. MAR06133
   dehydroepiandrosterone sulfate [extracellular] + glutathionyl-leukotriene C4 [cytosol] + HCO3- [cytosol] => dehydroepiandrosterone sulfate [cytosol] + glutathionyl-leukotriene C4 [extracellular] + HCO3- [extracellular]
   Genes: SLCO1B1
   Evidence: PMID 14579113, 11076396 Closed in the default model.

449. MAR06134
   dehydroepiandrosterone sulfate [extracellular] + HCO3- [cytosol] + S-glutathionyl-2-4-dinitrobenzene [cytosol] => dehydroepiandrosterone sulfate [cytosol] + HCO3- [extracellular] + S-glutathionyl-2-4-dinitrobenzene [extracellular]
   Genes: SLCO1B1
   Evidence: PMID 14579113, 11076396 Closed in the default model.

450. MAR06135
   dehydroepiandrosterone sulfate [extracellular] + HCO3- [cytosol] + S-glutathionyl-ethacrynic acid [cytosol] => dehydroepiandrosterone sulfate [cytosol] + HCO3- [extracellular] + S-glutathionyl-ethacrynic acid [extracellular]
   Genes: SLCO1B1
   Evidence: PMID 14579113, 11076396 Closed in the default model.

451. MAR06249
   dehydroepiandrosterone sulfate [extracellular] => dehydroepiandrosterone sulfate [cytosol]
   Genes: ABCC11 or SLCO2B1
   Evidence: PMID 12883891, 12856180, 11023036, 1554704, 18021224, 4553030, 793184, 8725559, 8781017, 12739169 Closed in the default model.

452. MAR08847
   dehydroepiandrosterone sulfate [extracellular] + HCO3- [cytosol] => dehydroepiandrosterone sulfate [cytosol] + HCO3- [extracellular]
   Genes: SLCO1A2 or SLCO1B3 or SLCO1B1 or SLCO2B1

453. MAR04977
   acetoacetate [cytosol] + H+ [cytosol] => acetoacetate [mitochondria] + H+ [mitochondria]
   Genes: SLC16A1
   Evidence: PMID 12739169, 18305372 Closed in the default model.

454. Acetoacetate Intracellular Transport Unknown Mechanism, EC 2.3.1.16
   acetoacetate [cytosol] <=> acetoacetate [peroxisome]

455. MAR05292
   acetate [cytosol] <=> acetate [mitochondria]
   Genes: SLC16A12 or SLC16A9 or SLC16A13
   Evidence: PMID 11004451, 911815

456. MAR09679
   acetate [peroxisome] <=> acetate [cytosol]

457. MAR08496
   acetate [cytosol] <=> acetate [Golgi apparatus]
   Genes: SLC16A12 or SLC16A9 or SLC16A13

458. Acetate Mitochondrial Transport via Proton Symport, EC 2.1.1.4
   acetate [cytosol] + H+ [cytosol] => acetate [mitochondria] + H+ [mitochondria]
   Evidence: PMID 10198029, 15755952 Closed in the default model.

459. MAR05016
   (R)-3-hydroxybutanoate [cytosol] + H+ [cytosol] => (R)-3-hydroxybutanoate [mitochondria] + H+ [mitochondria]
   Genes: SLC16A1
   Evidence: PMID 12739169, 18305372 Closed in the default model.

460. MAR05015
   (R)-3-hydroxybutanoate [mitochondria] + H+ [inner mitochondria] => (R)-3-hydroxybutanoate [cytosol] + H+ [mitochondria]

461. Transport of L-2-Aminoadipate
   L-2-aminoadipate [extracellular] <=> L-2-aminoadipate [cytosol]

462. MAR05442
   ATP [cytosol] + GSH [cytosol] + H2O [cytosol] => ADP [cytosol] + GSH [extracellular] + H+ [cytosol] + Pi [cytosol]
   Genes: ABCC5

463. MAR06105
   GSH [cytosol] + HCO3- [cytosol] + thromboxane B2 [extracellular] => GSH [extracellular] + HCO3- [extracellular] + thromboxane B2 [cytosol]
   Genes: SLCO1B1
   Evidence: PMID 11076394, 11076396, 14579113 Closed in the default model.

464. MAR06253
   thromboxane B2 [cytosol] <=> thromboxane B2 [extracellular]
   Genes: SLC22A10
   Evidence: PMID 12883891, 12856180, 11023036, 1554704, 18021224, 4553030, 793184, 8725559, 8781017, 12739169

465. MAR06145
   glutathionyl-leukotriene C4 [cytosol] + HCO3- [cytosol] + thromboxane B2 [extracellular] => glutathionyl-leukotriene C4 [extracellular] + HCO3- [extracellular] + thromboxane B2 [cytosol]
   Genes: SLCO1B1
   Evidence: PMID 14579113, 11076396 Closed in the default model.

466. Transport of Thromboxane B2
   thromboxane B2 [cytosol] => thromboxane B2 [endoplasmic reticulum] Closed in the default model.

467. Transport of Thromboxane B2
   ATP [cytosol] + H2O [cytosol] + thromboxane B2 [cytosol] => ADP [cytosol] + H+ [cytosol] + Pi [cytosol] + thromboxane B2 [extracellular]
   Evidence: PMID 15070098 Closed in the default model.

468. MAR06146
   HCO3- [cytosol] + S-glutathionyl-2-4-dinitrobenzene [cytosol] + thromboxane B2 [extracellular] => HCO3- [extracellular] + S-glutathionyl-2-4-dinitrobenzene [extracellular] + thromboxane B2 [cytosol]
   Genes: SLCO1B1
   Evidence: PMID 14579113, 11076396 Closed in the default model.

469. MAR06147
   HCO3- [cytosol] + S-glutathionyl-ethacrynic acid [cytosol] + thromboxane B2 [extracellular] => HCO3- [extracellular] + S-glutathionyl-ethacrynic acid [extracellular] + thromboxane B2 [cytosol]
   Genes: SLCO1B1
   Evidence: PMID 14579113, 11076396 Closed in the default model.

470. MAR06106
   GSH [cytosol] + HCO3- [cytosol] + leukotriene E4 [extracellular] => GSH [extracellular] + HCO3- [extracellular] + leukotriene E4 [cytosol]
   Genes: SLCO1B1
   Evidence: PMID 11076394, 11076396, 14579113 Closed in the default model.

471. MAR01086
   leukotriene E4 [cytosol] <=> leukotriene E4 [extracellular]
   Genes: SLC22A10
   Evidence: PMID 12883891, 12856180, 11023036, 1554704, 18021224, 4553030, 793184, 8725559, 8781017, 12739169

472. MAR06154
   glutathionyl-leukotriene C4 [cytosol] + HCO3- [cytosol] + leukotriene E4 [extracellular] => glutathionyl-leukotriene C4 [extracellular] + HCO3- [extracellular] + leukotriene E4 [cytosol]
   Genes: SLCO1B1
   Evidence: PMID 14579113, 11076396 Closed in the default model.

473. MAR01286
   leukotriene E4 [cytosol] => leukotriene E4 [peroxisome]

474. MAR01089
   leukotriene E4 [cytosol] <=> leukotriene E4 [nucleus]

475. MAR06155
   HCO3- [cytosol] + leukotriene E4 [extracellular] + S-glutathionyl-2-4-dinitrobenzene [cytosol] => HCO3- [extracellular] + leukotriene E4 [cytosol] + S-glutathionyl-2-4-dinitrobenzene [extracellular]
   Genes: SLCO1B1
   Evidence: PMID 14579113, 11076396 Closed in the default model.

476. MAR06156
   HCO3- [cytosol] + leukotriene E4 [extracellular] + S-glutathionyl-ethacrynic acid [cytosol] => HCO3- [extracellular] + leukotriene E4 [cytosol] + S-glutathionyl-ethacrynic acid [extracellular]
   Genes: SLCO1B1
   Evidence: PMID 14579113, 11076396 Closed in the default model.

477. MAR06107
   bilirubin-monoglucuronoside [extracellular] + GSH [cytosol] + HCO3- [cytosol] => bilirubin-monoglucuronoside [cytosol] + GSH [extracellular] + HCO3- [extracellular]
   Genes: SLCO1B1
   Evidence: PMID 11076394, 11076396, 14579113 Closed in the default model.

478. MAR06258
   bilirubin-monoglucuronoside [cytosol] <=> bilirubin-monoglucuronoside [extracellular]
   Genes: SLC22A10
   Evidence: PMID 12883891, 12856180, 11023036, 1554704, 18021224, 4553030, 793184, 8725559, 8781017, 12739169

479. MAR06160
   bilirubin-monoglucuronoside [extracellular] + glutathionyl-leukotriene C4 [cytosol] + HCO3- [cytosol] => bilirubin-monoglucuronoside [cytosol] + glutathionyl-leukotriene C4 [extracellular] + HCO3- [extracellular]
   Genes: SLCO1B1
   Evidence: PMID 14579113, 11076396 Closed in the default model.

480. MAR08633
   ATP [cytosol] + bilirubin-monoglucuronoside [cytosol] + H2O [cytosol] => ADP [cytosol] + bilirubin-monoglucuronoside [extracellular] + H+ [cytosol] + Pi [cytosol]
   Genes: ABCC1

481. MAR06161
   bilirubin-monoglucuronoside [extracellular] + HCO3- [cytosol] + S-glutathionyl-2-4-dinitrobenzene [cytosol] => bilirubin-monoglucuronoside [cytosol] + HCO3- [extracellular] + S-glutathionyl-2-4-dinitrobenzene [extracellular]
   Genes: SLCO1B1
   Evidence: PMID 14579113, 11076396 Closed in the default model.

482. Glucuronidated Compound Transport
   bilirubin-monoglucuronoside [cytosol] => bilirubin-monoglucuronoside [endoplasmic reticulum] Closed in the default model.

483. MAR01897
   ATP [endoplasmic reticulum] + bilirubin-monoglucuronoside [endoplasmic reticulum] + H2O [endoplasmic reticulum] => ADP [endoplasmic reticulum] + bilirubin-monoglucuronoside [extracellular] + H+ [endoplasmic reticulum] + Pi [endoplasmic reticulum]
   Genes: ABCC2 or ABCC1
   Evidence: PMID 16983557, 16847695 Closed in the default model.

484. MAR06162
   bilirubin-monoglucuronoside [extracellular] + HCO3- [cytosol] + S-glutathionyl-ethacrynic acid [cytosol] => bilirubin-monoglucuronoside [cytosol] + HCO3- [extracellular] + S-glutathionyl-ethacrynic acid [extracellular]
   Genes: SLCO1B1
   Evidence: PMID 14579113, 11076396 Closed in the default model.

485. MAR08632
   bilirubin-monoglucuronoside [extracellular] + HCO3- [cytosol] => bilirubin-monoglucuronoside [cytosol] + HCO3- [extracellular]
   Genes: SLCO1B3 or SLCO1B1 Closed in the default model.

486. MAR06221
   GSH [cytosol] + HCO3- [cytosol] + leukotriene A4 [extracellular] => GSH [extracellular] + HCO3- [extracellular] + leukotriene A4 [cytosol]
   Genes: SLCO2A1
   Evidence: PMID 11076394, 11076396, 14579113 Closed in the default model.

487. MAR06254
   leukotriene A4 [cytosol] => leukotriene A4 [extracellular]
   Genes: SLC22A10
   Evidence: PMID 12883891, 12856180, 11023036, 1554704, 18021224, 4553030, 793184, 8725559, 8781017, 12739169 Closed in the default model.

488. MAR06148
   glutathionyl-leukotriene C4 [cytosol] + HCO3- [cytosol] + leukotriene A4 [extracellular] => glutathionyl-leukotriene C4 [extracellular] + HCO3- [extracellular] + leukotriene A4 [cytosol]
   Genes: SLCO1B1
   Evidence: PMID 14579113, 11076396 Closed in the default model.

489. MAR01094
   leukotriene A4 [cytosol] => leukotriene A4 [nucleus] Closed in the default model.

490. MAR08914
   leukotriene A4 [cytosol] <=> leukotriene A4 [endoplasmic reticulum]

491. MAR06149
   HCO3- [cytosol] + leukotriene A4 [extracellular] + S-glutathionyl-2-4-dinitrobenzene [cytosol] => HCO3- [extracellular] + leukotriene A4 [cytosol] + S-glutathionyl-2-4-dinitrobenzene [extracellular]
   Genes: SLCO1B1
   Evidence: PMID 14579113, 11076396 Closed in the default model.

492. MAR06150
   HCO3- [cytosol] + leukotriene A4 [extracellular] + S-glutathionyl-ethacrynic acid [cytosol] => HCO3- [extracellular] + leukotriene A4 [cytosol] + S-glutathionyl-ethacrynic acid [extracellular]
   Genes: SLCO1B1
   Evidence: PMID 14579113, 11076396 Closed in the default model.

493. MAR06222
   GSH [cytosol] + HCO3- [cytosol] + leukotriene B4 [extracellular] => GSH [extracellular] + HCO3- [extracellular] + leukotriene B4 [cytosol]
   Genes: SLCO2A1
   Evidence: PMID 11076394, 11076396, 14579113 Closed in the default model.

494. MAR06255
   leukotriene B4 [cytosol] <=> leukotriene B4 [extracellular]
   Genes: SLC22A10
   Evidence: PMID 12883891, 12856180, 11023036, 1554704, 18021224, 4553030, 793184, 8725559, 8781017, 12739169

495. MAR06151
   glutathionyl-leukotriene C4 [cytosol] + HCO3- [cytosol] + leukotriene B4 [extracellular] => glutathionyl-leukotriene C4 [extracellular] + HCO3- [extracellular] + leukotriene B4 [cytosol]
   Genes: SLCO1B1
   Evidence: PMID 14579113, 11076396 Closed in the default model.

496. MAR01104
   leukotriene B4 [cytosol] <=> leukotriene B4 [peroxisome]

497. MAR08915
   leukotriene B4 [cytosol] <=> leukotriene B4 [endoplasmic reticulum]

498. MAR06152
   HCO3- [cytosol] + leukotriene B4 [extracellular] + S-glutathionyl-2-4-dinitrobenzene [cytosol] => HCO3- [extracellular] + leukotriene B4 [cytosol] + S-glutathionyl-2-4-dinitrobenzene [extracellular]
   Genes: SLCO1B1
   Evidence: PMID 14579113, 11076396 Closed in the default model.

499. MAR06153
   HCO3- [cytosol] + leukotriene B4 [extracellular] + S-glutathionyl-ethacrynic acid [cytosol] => HCO3- [extracellular] + leukotriene B4 [cytosol] + S-glutathionyl-ethacrynic acid [extracellular]
   Genes: SLCO1B1
   Evidence: PMID 14579113, 11076396 Closed in the default model.

500. MAR06223
   GSH [cytosol] + HCO3- [cytosol] + leukotriene F4 [extracellular] => GSH [extracellular] + HCO3- [extracellular] + leukotriene F4 [cytosol]
   Genes: SLCO2A1
   Evidence: PMID 11076394, 11076396, 14579113 Closed in the default model.

501. MAR06256
   leukotriene F4 [cytosol] => leukotriene F4 [extracellular]
   Genes: SLC22A10
   Evidence: PMID 12883891, 12856180, 11023036, 1554704, 18021224, 4553030, 793184, 8725559, 8781017, 12739169 Closed in the default model.

502. MAR06157
   glutathionyl-leukotriene C4 [cytosol] + HCO3- [cytosol] + leukotriene F4 [extracellular] => glutathionyl-leukotriene C4 [extracellular] + HCO3- [extracellular] + leukotriene F4 [cytosol]
   Genes: SLCO1B1
   Evidence: PMID 14579113, 11076396 Closed in the default model.

503. MAR06159
   HCO3- [cytosol] + leukotriene F4 [extracellular] + S-glutathionyl-ethacrynic acid [cytosol] => HCO3- [extracellular] + leukotriene F4 [cytosol] + S-glutathionyl-ethacrynic acid [extracellular]
   Genes: SLCO1B1
   Evidence: PMID 14579113, 11076396 Closed in the default model.